Citrate cycle (TCA cycle) in Oenococcus oeni PSU-1
Subsystem of KBase model GCF_000014385.1, a genome-scale metabolic model of Oenococcus oeni PSU-1. It holds 3 reactions and 1 gene.
The model file names no subsystems; reactions are grouped by the subsystem or pathway that their identifiers have in BiGG, VMH, KEGG or MetaCyc, so a group may be only a fragment of its pathway.

- L-Malate <-> H2O + Fumarate in the cytosol. (S)-malate hydro-lyase (fumarate-forming) (EC 4.2.1.2), encoded by OEOE_RS00135. KEGG R01082.
- NAD + Isocitrate -> NADH + CO2 + 2-Oxoglutarate in the cytosol. Isocitrate:NAD+ oxidoreductase (decarboxylating) (EC 1.1.1.286, 1.1.1.41), no gene assigned. KEGG R00709.
- ATP + CoA + Succinate -> ADP + Phosphate + Succinyl-CoA in the cytosol. Succinate:CoA ligase (ADP-forming) (EC 6.2.1.5), no gene assigned. KEGG R00405.